A KEGG organism pathway
Organism: Enterobacter hormaechei NCTC 9394 (Prokaryotes > Bacteria > Enterobacteria > Enterobacter)
Genes are placed on KEGG's reference pathway by orthology. The organism may not use every step.

Reactions:
L-Aspartate => 4-Phospho-L-aspartate. ATP + L-Aspartate <=> ADP + 4-Phospho-L-aspartate (R00480, EC 2.7.2.4). Catalysed by aspartate kinase: ENC_04550; bifunctional aspartokinase / homoserine dehydrogenase 1: ENC_45260; bifunctional aspartokinase / homoserine dehydrogenase 2: ENC_01020.
Sulfate => Adenylyl sulfate. ATP + Sulfate <=> Diphosphate + Adenylyl sulfate (R00529, EC 2.7.7.4). Catalysed by sulfate adenylyltransferase subunit 1: ENC_30060; sulfate adenylyltransferase subunit 2: ENC_30070.
Pyruvate + L-Aspartate 4-semialdehyde => (2S,4S)-4-Hydroxy-2,3,4,5-tetrahydrodipicolinate. L-Aspartate 4-semialdehyde + Pyruvate <=> (2S,4S)-4-Hydroxy-2,3,4,5-tetrahydrodipicolinate + H2O (R10147, EC 4.3.3.7). Catalysed by 4-hydroxy-tetrahydrodipicolinate synthase: ENC_37950.
(2S,4S)-4-Hydroxy-2,3,4,5-tetrahydrodipicolinate => 2,3,4,5-Tetrahydrodipicolinate. 2,3,4,5-Tetrahydrodipicolinate + NAD+ + H2O <=> (2S,4S)-4-Hydroxy-2,3,4,5-tetrahydrodipicolinate + NADH + H+ (R04198, EC 1.17.1.8). Catalysed by 4-hydroxy-tetrahydrodipicolinate reductase: ENC_45560.
(2S,4S)-4-Hydroxy-2,3,4,5-tetrahydrodipicolinate => 2,3,4,5-Tetrahydrodipicolinate. 2,3,4,5-Tetrahydrodipicolinate + NADP+ + H2O <=> (2S,4S)-4-Hydroxy-2,3,4,5-tetrahydrodipicolinate + NADPH + H+ (R04199, EC 1.17.1.8). Catalysed by 4-hydroxy-tetrahydrodipicolinate reductase: ENC_45560.

Other genes on the map:
ENC_26270: aspartate semialdehyde dehydrogenase [K00133; EC 1.2.1.11]

This pathway is Monobactam biosynthesis - Enterobacter hormaechei NCTC 9394.
KEGG pathway eclo00261
Class: Metabolism > Biosynthesis of other secondary metabolites
